Biosynthesis of cofactors - Achromobacter sp. 77 (part 1 of 2)
KEGG pathway acho01240
Organism: Achromobacter sp. 77 (Prokaryotes > Bacteria > Betaproteobacteria > Achromobacter)
Projected from a reference pathway through KEGG orthologs, so not all of it need apply to this organism.
Only part of this genome's gene assignments is listed here.
Class: Pathway map

Heme biosynthesis, plants and bacteria, glutamate => heme (module M00121, complete in this genome):
(1) L-Glutamate => L-Glutamyl-tRNA(Glu). tRNA(Glu) + L-Glutamate + ATP <=> L-Glutamyl-tRNA(Glu) + Diphosphate + AMP (R05578, EC 6.1.1.17). Catalysed by glutamyl-tRNA synthetase: H4P35_02810.
(2) L-Glutamyl-tRNA(Glu) => (S)-4-Amino-5-oxopentanoate. L-Glutamyl-tRNA(Glu) + NADPH + H+ <=> (S)-4-Amino-5-oxopentanoate + tRNA(Glu) + NADP+ (R04109, EC 1.2.1.70). Catalysed by glutamyl-tRNA reductase: H4P35_24875.
(3) (S)-4-Amino-5-oxopentanoate => 5-Aminolevulinate. 5-Aminolevulinate <=> (S)-4-Amino-5-oxopentanoate (R02272, EC 5.4.3.8). Catalysed by glutamate-1-semialdehyde 2,1-aminomutase: hemL (H4P35_02580).
(4) 5-Aminolevulinate => Porphobilinogen. 2 5-Aminolevulinate <=> Porphobilinogen + 2 H2O (R00036, EC 4.2.1.24). Catalysed by porphobilinogen synthase: hemB (H4P35_26505).
(5) Porphobilinogen => Hydroxymethylbilane. 4 Porphobilinogen + H2O <=> Hydroxymethylbilane + 4 Ammonia (R00084, EC 2.5.1.61). Catalysed by hydroxymethylbilane synthase: hemC (H4P35_07700).
(6) Hydroxymethylbilane => Uroporphyrinogen III. Hydroxymethylbilane <=> Uroporphyrinogen III + H2O (R03165, EC 4.2.1.75). Catalysed by uroporphyrinogen-III synthase: H4P35_07705.
(7) Uroporphyrinogen III => Coproporphyrinogen III. Uroporphyrinogen III <=> Coproporphyrinogen III + 4 CO2 (R03197, EC 4.1.1.37). Catalysed by uroporphyrinogen decarboxylase: H4P35_01865.
(8) Coproporphyrinogen III => Protoporphyrinogen IX. Coproporphyrinogen III + Oxygen <=> Protoporphyrinogen IX + 2 CO2 + 2 H2O (R03220, EC 1.3.3.3). Catalysed by coproporphyrinogen III oxidase: hemF (H4P35_08420). Alternatively: Coproporphyrinogen III + 2 S-Adenosyl-L-methionine <=> Protoporphyrinogen IX + 2 CO2 + 2 L-Methionine + 2 5'-Deoxyadenosine (R06895, EC 1.3.98.3). Catalysed by oxygen-independent coproporphyrinogen III oxidase: hemN (H4P35_09110).
(9) Protoporphyrinogen IX => Protoporphyrin. Reaction R03222 or R09489 or R12605.
(10) Protoporphyrin => Heme. Protoporphyrin + Fe2+ <=> Heme + 2 H+ (R00310, EC 4.98.1.1). Catalysed by protoporphyrin/coproporphyrin ferrochelatase: H4P35_04675.

Ubiquinone biosynthesis, prokaryotes, chorismate (+ polyprenyl-PP) => ubiquinol (module M00117, complete in this genome):
(1) Chorismate <=> 4-Hydroxybenzoate. 4-Hydroxybenzoate + Pyruvate <=> Chorismate (R01302, EC 4.1.3.40). Catalysed by chorismate lyase: H4P35_10490.
(2) 4-Hydroxybenzoate + all-trans-Polyprenyl diphosphate => 4-Hydroxy-3-polyprenylbenzoate. all-trans-Polyprenyl diphosphate + 4-Hydroxybenzoate <=> 4-Hydroxy-3-polyprenylbenzoate + Diphosphate (R05000, EC 2.5.1.39). Catalysed by 4-hydroxybenzoate polyprenyltransferase: ubiA (H4P35_26330).
(3) 4-Hydroxy-3-polyprenylbenzoate => 2-Polyprenylphenol. 2-Polyprenylphenol + CO2 <=> 4-Hydroxy-3-polyprenylbenzoate (R04985, EC 4.1.1.98). Catalysed by 4-hydroxy-3-polyprenylbenzoate decarboxylase: ubiD (H4P35_20480); flavin prenyltransferase: H4P35_24855.
(4) 2-Polyprenylphenol => 2-Polyprenyl-6-hydroxyphenol. 2-Polyprenylphenol + NADPH + H+ + Oxygen <=> 2-Polyprenyl-6-hydroxyphenol + NADP+ + H2O (R08768, EC 1.14.13.240). Catalysed by 2-polyprenylphenol 6-hydroxylase: H4P35_01750.
(5) 2-Polyprenyl-6-hydroxyphenol => 2-Polyprenyl-6-methoxyphenol. 2-Polyprenyl-6-hydroxyphenol + S-Adenosyl-L-methionine <=> 2-Polyprenyl-6-methoxyphenol + S-Adenosyl-L-homocysteine (R08769, EC 2.1.1.222). Catalysed by 2-polyprenyl-6-hydroxyphenyl methylase / 3-demethylubiquinone-9 3-methyltransferase: ubiG (H4P35_06980).
(6) 2-Polyprenyl-6-methoxyphenol => 2-Methoxy-6-all-trans-polyprenyl-1,4-benzoquinol. Reaction R12658.
(7) 2-Methoxy-6-all-trans-polyprenyl-1,4-benzoquinol => 5-Methoxy-2-methyl-3-(all-trans-polyprenyl)benzene-1,4-diol. S-Adenosyl-L-methionine + 2-Methoxy-6-all-trans-polyprenyl-1,4-benzoquinol <=> S-Adenosyl-L-homocysteine + 5-Methoxy-2-methyl-3-(all-trans-polyprenyl)benzene-1,4-diol (R09737, EC 2.1.1.201). Catalysed by demethylmenaquinone methyltransferase / 2-methoxy-6-polyprenyl-1,4-benzoquinol methylase: ubiE (H4P35_02205).
(8) 5-Methoxy-2-methyl-3-(all-trans-polyprenyl)benzene-1,4-diol => 3-Demethylubiquinol. 5-Methoxy-2-methyl-3-(all-trans-polyprenyl)benzene-1,4-diol + Reduced acceptor + Oxygen <=> 3-Demethylubiquinol + Acceptor + H2O (R12067, EC 1.14.99.60). Catalysed by 3-demethoxyubiquinol 3-hydroxylase: coq7 (H4P35_23005).
(9) 3-Demethylubiquinol => Ubiquinol. S-Adenosyl-L-methionine + 3-Demethylubiquinol <=> S-Adenosyl-L-homocysteine + Ubiquinol (R12657, EC 2.1.1.64). Catalysed by 2-polyprenyl-6-hydroxyphenyl methylase / 3-demethylubiquinone-9 3-methyltransferase: ubiG.

Siroheme biosynthesis, glutamyl-tRNA => siroheme (module M00846, complete in this genome):
(1) L-Glutamyl-tRNA(Glu) => (S)-4-Amino-5-oxopentanoate. Reaction R04109 (H4P35_24875), as in step 2 of module M00121.
(2) (S)-4-Amino-5-oxopentanoate => 5-Aminolevulinate. Reaction R02272 (hemL), as in step 3 of module M00121.
(3) 5-Aminolevulinate => Porphobilinogen. Reaction R00036 (hemB), as in step 4 of module M00121.
(4) Porphobilinogen => Hydroxymethylbilane. Reaction R00084 (hemC), as in step 5 of module M00121.
(5) Hydroxymethylbilane => Uroporphyrinogen III. Reaction R03165 (H4P35_07705), as in step 6 of module M00121.
(6) Uroporphyrinogen III => Precorrin 2. 2 S-Adenosyl-L-methionine + Uroporphyrinogen III <=> 2 S-Adenosyl-L-homocysteine + Precorrin 2 (R03194, EC 2.1.1.107). Catalysed by uroporphyrin-III C-methyltransferase / precorrin-2 dehydrogenase / sirohydrochlorin ferrochelatase: cobA (H4P35_20535); uroporphyrin-III C-methyltransferase: cobA (H4P35_15290); uroporphyrin-III C-methyltransferase: H4P35_07710.
(7) Precorrin 2 => Sirohydrochlorin. Precorrin 2 + NAD+ <=> Sirohydrochlorin + NADH + H+ (R03947, EC 1.3.1.76). Catalysed by uroporphyrin-III C-methyltransferase / precorrin-2 dehydrogenase / sirohydrochlorin ferrochelatase: cobA.
(8) Sirohydrochlorin => Siroheme. Siroheme + 2 H+ <=> Fe2+ + Sirohydrochlorin (R02864, EC 4.99.1.4). Catalysed by uroporphyrin-III C-methyltransferase / precorrin-2 dehydrogenase / sirohydrochlorin ferrochelatase: cobA.

Pyrimidine ribonucleotide biosynthesis, UMP => UDP/UTP,CDP/CTP (module M00052, complete in this genome):
(1) UMP <=> UDP. ATP + UMP <=> ADP + UDP (R00158, EC 2.7.4.22). Catalysed by uridylate kinase: H4P35_11010.
(2) UDP <=> UTP. ATP + UDP <=> ADP + UTP (R00156, EC 2.7.4.6). Catalysed by nucleoside-diphosphate kinase: ndk (H4P35_08695).
(3) UTP => CTP. ATP + UTP + Ammonia <=> ADP + Orthophosphate + CTP (R00571, EC 6.3.4.2). Catalysed by CTP synthase: H4P35_06260. Alternatively: ATP + UTP + L-Glutamine + H2O <=> ADP + Orthophosphate + CTP + L-Glutamate (R00573, EC 6.3.4.2). Catalysed by CTP synthase: H4P35_06260.
(4) CTP <=> CDP. ATP + CDP <=> ADP + CTP (R00570, EC 2.7.4.6). Catalysed by nucleoside-diphosphate kinase: ndk.

Coenzyme A biosynthesis, pantothenate => CoA (module M00120, complete in this genome):
(1) Pantothenate => D-4'-Phosphopantothenate. ATP + Pantothenate <=> ADP + D-4'-Phosphopantothenate (R03018, EC 2.7.1.33). Catalysed by type III pantothenate kinase: H4P35_26140.
(2) D-4'-Phosphopantothenate => (R)-4'-Phosphopantothenoyl-L-cysteine. CTP + D-4'-Phosphopantothenate + L-Cysteine <=> CMP + Diphosphate + (R)-4'-Phosphopantothenoyl-L-cysteine (R04231, EC 6.3.2.5). Catalysed by phosphopantothenoylcysteine decarboxylase / phosphopantothenate---cysteine ligase: coaBC (H4P35_15850).
(3) (R)-4'-Phosphopantothenoyl-L-cysteine => Pantetheine 4'-phosphate. (R)-4'-Phosphopantothenoyl-L-cysteine <=> Pantetheine 4'-phosphate + CO2 (R03269, EC 4.1.1.36). Catalysed by phosphopantothenoylcysteine decarboxylase / phosphopantothenate---cysteine ligase: coaBC.
(4) Pantetheine 4'-phosphate => Dephospho-CoA. ATP + Pantetheine 4'-phosphate <=> Diphosphate + Dephospho-CoA (R03035, EC 2.7.7.3). Catalysed by pantetheine-phosphate adenylyltransferase: coaD (H4P35_22740).
(5) Dephospho-CoA => CoA. ATP + Dephospho-CoA <=> ADP + CoA (R00130, EC 2.7.1.24). Catalysed by dephospho-CoA kinase: H4P35_02385.

Molybdenum cofactor biosynthesis, GTP => molybdenum cofactor (module M00880, complete in this genome):
(1) GTP => (8S)-3',8-Cyclo-7,8-dihydroguanosine 5'-triphosphate. GTP + S-Adenosyl-L-methionine + Reduced acceptor <=> (8S)-3',8-Cyclo-7,8-dihydroguanosine 5'-triphosphate + 5'-Deoxyadenosine + L-Methionine + Acceptor (R09394, EC 4.1.99.22). Catalysed by GTP 3',8-cyclase: moaA (H4P35_14345), moaA (H4P35_20725).
(2) (8S)-3',8-Cyclo-7,8-dihydroguanosine 5'-triphosphate => Precursor Z. (8S)-3',8-Cyclo-7,8-dihydroguanosine 5'-triphosphate + H2O <=> Precursor Z + Diphosphate (R11372, EC 4.6.1.17). Catalysed by cyclic pyranopterin monophosphate synthase: moaC (H4P35_20695).
(3) Precursor Z => Molybdopterin. Precursor Z + 2 Thiocarboxy-[sulfur-carrier protein] <=> Molybdopterin + 2 Sulfur-carrier protein (R09395, EC 2.8.1.12). Catalysed by molybdopterin synthase catalytic subunit: H4P35_20705.
(4) Molybdopterin => Adenylated molybdopterin. ATP + Molybdopterin <=> Diphosphate + Adenylated molybdopterin (R09726, EC 2.7.7.75). Catalysed by molybdopterin adenylyltransferase: moaB (H4P35_20710); molybdopterin adenylyltransferase: mog (H4P35_20350).
(5) Adenylated molybdopterin => Molybdoenzyme molybdenum cofactor. Adenylated molybdopterin + Molybdate <=> Molybdoenzyme molybdenum cofactor + AMP + H2O (R09735, EC 2.10.1.1). Catalysed by molybdopterin molybdotransferase: H4P35_20715.

Adenine ribonucleotide biosynthesis, IMP => ADP,ATP (module M00049, complete in this genome):
(1) IMP => N6-(1,2-Dicarboxyethyl)-AMP. GTP + IMP + L-Aspartate <=> GDP + Orthophosphate + N6-(1,2-Dicarboxyethyl)-AMP (R01135, EC 6.3.4.4). Catalysed by adenylosuccinate synthase: H4P35_08765.
(2) N6-(1,2-Dicarboxyethyl)-AMP => AMP. N6-(1,2-Dicarboxyethyl)-AMP <=> Fumarate + AMP (R01083, EC 4.3.2.2). Catalysed by adenylosuccinate lyase: purB (H4P35_07865).
(3) AMP => ADP. ATP + AMP <=> 2 ADP (R00127, EC 2.7.4.3). Catalysed by adenylate kinase: adk (H4P35_16145).
(4) ADP => ATP. ATP + NDP <=> ADP + Nucleoside triphosphate (R00331, EC 2.7.4.6). Catalysed by nucleoside-diphosphate kinase: ndk.

Lipoic acid biosynthesis, plants and bacteria, octanoyl-ACP => dihydrolipoyl-E2/H (module M00881, complete in this genome):
(1) Octanoyl-[acp] => [Lipoyl-carrier protein E2]-N6-octanoyl-L-lysine. Octanoyl-[acp] + Lipoyl-carrier protein E2 <=> [Lipoyl-carrier protein E2]-N6-octanoyl-L-lysine + Acyl-carrier protein (R12427, EC 2.3.1.181). Catalysed by lipoyl(octanoyl) transferase: lipB (H4P35_26090).
(2) [Lipoyl-carrier protein E2]-N6-octanoyl-L-lysine => Enzyme N6-(dihydrolipoyl)lysine. [Lipoyl-carrier protein E2]-N6-octanoyl-L-lysine + [Fe-S] cluster scaffold protein carrying a [4Fe-4S]2+ cluster + 2 S-Adenosyl-L-methionine + 2 Reduced [2Fe-2S] ferredoxin + 8 H+ <=> Enzyme N6-(dihydrolipoyl)lysine + [Fe-S] cluster scaffold protein + 2 Hydrogen sulfide + 4 Fe2+ + 2 L-Methionine + 2 5'-Deoxyadenosine + 2 Oxidized [2Fe-2S] ferredoxin (R12423, EC 2.8.1.8). Catalysed by lipoyl synthase: lipA (H4P35_26075).
(3) From the substrate of step 1: Octanoyl-[acp] => [Glycine cleavage system H]-N6-octanoyl-L-lysine. Octanoyl-[acp] + Glycine cleavage system H <=> [Glycine cleavage system H]-N6-octanoyl-L-lysine + Acyl-carrier protein (R12428, EC 2.3.1.181). Catalysed by lipoyl(octanoyl) transferase: lipB.
(4) [Glycine cleavage system H]-N6-octanoyl-L-lysine => Dihydrolipoylprotein. [Glycine cleavage system H]-N6-octanoyl-L-lysine + [Fe-S] cluster scaffold protein carrying a [4Fe-4S]2+ cluster + 2 S-Adenosyl-L-methionine + 2 Reduced [2Fe-2S] ferredoxin + 8 H+ <=> Dihydrolipoylprotein + [Fe-S] cluster scaffold protein + 2 Hydrogen sulfide + 4 Fe2+ + 2 L-Methionine + 2 5'-Deoxyadenosine + 2 Oxidized [2Fe-2S] ferredoxin (R12424, EC 2.8.1.8). Catalysed by lipoyl synthase: lipA.

Glutathione biosynthesis, glutamate => glutathione (module M00118, complete in this genome):
(1) L-Glutamate => gamma-L-Glutamyl-L-cysteine. ATP + L-Glutamate + L-Cysteine <=> ADP + Orthophosphate + gamma-L-Glutamyl-L-cysteine (R00894, EC 6.3.2.2). Catalysed by glutamate---cysteine ligase: H4P35_02050.
(2) gamma-L-Glutamyl-L-cysteine => Glutathione. ATP + gamma-L-Glutamyl-L-cysteine + Glycine <=> ADP + Orthophosphate + Glutathione (R00497, EC 6.3.2.3). Catalysed by glutathione synthase: gshB (H4P35_09130).

Pimeloyl-ACP biosynthesis, BioC-BioH pathway, malonyl-ACP => pimeloyl-ACP (module M00572, partly present):
(1) Malonyl-[acyl-carrier protein] => Malonyl-[acp] methyl ester. S-Adenosyl-L-methionine + Malonyl-[acyl-carrier protein] <=> S-Adenosyl-L-homocysteine + Malonyl-[acp] methyl ester (R09543, EC 2.1.1.197). Catalysed by malonyl-CoA O-methyltransferase: H4P35_25200.
(2) Malonyl-[acp] methyl ester => 3-Ketoglutaryl-[acp] methyl ester. Malonyl-[acp] methyl ester + Malonyl-[acyl-carrier protein] <=> 3-Ketoglutaryl-[acp] methyl ester + CO2 + Acyl-carrier protein (R10115, EC 2.3.1.179, 2.3.1.41). Catalysed by 3-oxoacyl-[acyl-carrier-protein] synthase I: H4P35_09415; 3-oxoacyl-[acyl-carrier-protein] synthase II: fabF (H4P35_06000), H4P35_09400.
(3) 3-Ketoglutaryl-[acp] methyl ester => 3-Hydroxyglutaryl-[acp] methyl ester. 3-Ketoglutaryl-[acp] methyl ester + NADPH + H+ <=> 3-Hydroxyglutaryl-[acp] methyl ester + NADP+ (R10116, EC 1.1.1.100). Catalysed by 3-oxoacyl-[acyl-carrier protein] reductase: H4P35_03565, H4P35_03715, fabG (H4P35_05990), H4P35_08245, fabG (H4P35_09405), H4P35_09940, H4P35_10120, H4P35_16265, H4P35_19110, H4P35_19725, H4P35_23435, H4P35_23705, H4P35_24545, H4P35_24655, H4P35_24750.
(4) 3-Hydroxyglutaryl-[acp] methyl ester => Enoylglutaryl-[acp] methyl ester. 3-Hydroxyglutaryl-[acp] methyl ester <=> Enoylglutaryl-[acp] methyl ester + H2O (R10117, EC 4.2.1.59). Catalysed by 3-hydroxyacyl-[acyl-carrier-protein] dehydratase: fabZ (H4P35_11055).
(5) Enoylglutaryl-[acp] methyl ester => Glutaryl-[acp] methyl ester. Enoylglutaryl-[acp] methyl ester + NADPH + H+ <=> Glutaryl-[acp] methyl ester + NADP+ (R10118, EC 1.3.1.10). Catalysed by enoyl-[acyl-carrier protein] reductase I: fabI (H4P35_03040), fabI (H4P35_20420).
(6) Glutaryl-[acp] methyl ester => 3-Ketopimeloyl-[acp] methyl ester. Glutaryl-[acp] methyl ester + Malonyl-[acyl-carrier protein] <=> 3-Ketopimeloyl-[acp] methyl ester + CO2 + Acyl-carrier protein (R10119, EC 2.3.1.179, 2.3.1.41). Catalysed by 3-oxoacyl-[acyl-carrier-protein] synthase I: H4P35_09415; 3-oxoacyl-[acyl-carrier-protein] synthase II: fabF, H4P35_09400.
(7) 3-Ketopimeloyl-[acp] methyl ester => 3-Hydroxypimeloyl-[acp] methyl ester. 3-Ketopimeloyl-[acp] methyl ester + NADPH + H+ <=> 3-Hydroxypimeloyl-[acp] methyl ester + NADP+ (R10120, EC 1.1.1.100). Catalysed by 3-oxoacyl-[acyl-carrier protein] reductase: H4P35_03565, H4P35_03715, fabG, H4P35_08245, H4P35_09940, H4P35_10120, H4P35_16265, H4P35_19110, H4P35_19725, H4P35_23435, H4P35_23705, H4P35_24545, H4P35_24655, H4P35_24750.
(8) 3-Hydroxypimeloyl-[acp] methyl ester => Enoylpimeloyl-[acp] methyl ester. 3-Hydroxypimeloyl-[acp] methyl ester <=> Enoylpimeloyl-[acp] methyl ester + H2O (R10121, EC 4.2.1.59). Catalysed by 3-hydroxyacyl-[acyl-carrier-protein] dehydratase: fabZ.
(9) Enoylpimeloyl-[acp] methyl ester => Pimeloyl-[acyl-carrier protein] methyl ester. Enoylpimeloyl-[acp] methyl ester + NADPH + H+ <=> Pimeloyl-[acyl-carrier protein] methyl ester + NADP+ (R10122, EC 1.3.1.10). Catalysed by enoyl-[acyl-carrier protein] reductase I: fabI.
(10) Pimeloyl-[acyl-carrier protein] methyl ester => Pimeloyl-[acyl-carrier protein]. Reaction R09725.

Riboflavin biosynthesis, plants and bacteria, GTP => riboflavin/FMN/FAD (module M00125, partly present):
(1) GTP => 2,5-Diamino-6-(5-phospho-D-ribosylamino)pyrimidin-4(3H)-one. GTP + 4 H2O <=> Formate + 2,5-Diamino-6-(5-phospho-D-ribosylamino)pyrimidin-4(3H)-one + 2 Orthophosphate (R00425, EC 3.5.4.25). Catalysed by GTP cyclohydrolase II: H4P35_13435; 3,4-dihydroxy 2-butanone 4-phosphate synthase / GTP cyclohydrolase II: H4P35_22690.
(2) 2,5-Diamino-6-(5-phospho-D-ribosylamino)pyrimidin-4(3H)-one => 5-Amino-6-(5'-phosphoribosylamino)uracil. 2,5-Diamino-6-(5-phospho-D-ribosylamino)pyrimidin-4(3H)-one + H2O <=> 5-Amino-6-(5'-phosphoribosylamino)uracil + Ammonia (R03459, EC 3.5.4.26). Catalysed by diaminohydroxyphosphoribosylaminopyrimidine deaminase / 5-amino-6-(5-phosphoribosylamino)uracil reductase: ribD (H4P35_02950).
(3) 5-Amino-6-(5'-phosphoribosylamino)uracil => 5-Amino-6-(5'-phospho-D-ribitylamino)uracil. 5-Amino-6-(5'-phospho-D-ribitylamino)uracil + NADP+ <=> 5-Amino-6-(5'-phosphoribosylamino)uracil + NADPH + H+ (R03458, EC 1.1.1.193). Catalysed by diaminohydroxyphosphoribosylaminopyrimidine deaminase / 5-amino-6-(5-phosphoribosylamino)uracil reductase: ribD.
(4) 5-Amino-6-(5'-phospho-D-ribitylamino)uracil => 5-Amino-6-(1-D-ribitylamino)uracil. Reaction R07280.
(5) New starting compound: D-Ribulose 5-phosphate => L-3,4-Dihydroxybutan-2-one 4-phosphate. D-Ribulose 5-phosphate <=> L-3,4-Dihydroxybutan-2-one 4-phosphate + Formate (R07281, EC 4.1.99.12). Catalysed by 3,4-dihydroxy 2-butanone 4-phosphate synthase: H4P35_00250; 3,4-dihydroxy 2-butanone 4-phosphate synthase / GTP cyclohydrolase II: H4P35_22690.
(6) 5-Amino-6-(1-D-ribitylamino)uracil + L-3,4-Dihydroxybutan-2-one 4-phosphate => 6,7-Dimethyl-8-(D-ribityl)lumazine. 5-Amino-6-(1-D-ribitylamino)uracil + L-3,4-Dihydroxybutan-2-one 4-phosphate <=> 6,7-Dimethyl-8-(D-ribityl)lumazine + 2 H2O + Orthophosphate (R04457, EC 2.5.1.78). Catalysed by 6,7-dimethyl-8-ribityllumazine synthase: H4P35_22685.
(7) 6,7-Dimethyl-8-(D-ribityl)lumazine => Riboflavin. 2 6,7-Dimethyl-8-(D-ribityl)lumazine <=> Riboflavin + 5-Amino-6-(1-D-ribitylamino)uracil (R00066, EC 2.5.1.9). Catalysed by riboflavin synthase: H4P35_10135.
(8) Riboflavin => FMN. ATP + Riboflavin <=> ADP + FMN (R00549, EC 2.7.1.26). Catalysed by riboflavin kinase / FMN adenylyltransferase: H4P35_15835.
(9) FMN => FAD. ATP + FMN <=> Diphosphate + FAD (R00161, EC 2.7.7.2). Catalysed by riboflavin kinase / FMN adenylyltransferase: H4P35_15835.

Ubiquinone biosynthesis, O2-independent, prokaryotes, chorismate (+ polyprenyl-PP) => ubiquinol (module M00989, partly present):
(1) Chorismate <=> 4-Hydroxybenzoate. Reaction R01302 (H4P35_10490), as in step 1 of module M00117.
(2) 4-Hydroxybenzoate + all-trans-Polyprenyl diphosphate => 4-Hydroxy-3-polyprenylbenzoate. Reaction R05000 (ubiA), as in step 2 of module M00117.
(3) 4-Hydroxy-3-polyprenylbenzoate => 2-Polyprenylphenol. Reaction R04985 (ubiD, H4P35_24855), as in step 3 of module M00117.
(4) 2-Polyprenylphenol => 2-Polyprenyl-6-hydroxyphenol. 2-Polyprenylphenol + Prephenate + Acceptor <=> 2-Polyprenyl-6-hydroxyphenol + Phenylpyruvate + CO2 + Reduced acceptor (R13439, EC 1.97.1.15). Catalysed by 2-(all-trans-polyprenyl)phenol 6-hydroxylase (prephenate) UbiU: H4P35_14320; 2-(all-trans-polyprenyl)phenol 6-hydroxylase (prephenate) UbiV: H4P35_14315.
(5) 2-Polyprenyl-6-hydroxyphenol => 2-Polyprenyl-6-methoxyphenol. Reaction R08769 (ubiG), as in step 5 of module M00117.
(6) 2-Polyprenyl-6-methoxyphenol => 2-Methoxy-6-all-trans-polyprenyl-1,4-benzoquinol. 2-Polyprenyl-6-methoxyphenol + Prephenate + Acceptor <=> 2-Methoxy-6-all-trans-polyprenyl-1,4-benzoquinol + Phenylpyruvate + CO2 + Reduced acceptor (R13440, EC 1.97.1.15). Catalysed by 2-(all-trans-polyprenyl)phenol 6-hydroxylase (prephenate) UbiU: H4P35_14320; 2-(all-trans-polyprenyl)phenol 6-hydroxylase (prephenate) UbiV: H4P35_14315.
(7) 2-Methoxy-6-all-trans-polyprenyl-1,4-benzoquinol => 5-Methoxy-2-methyl-3-(all-trans-polyprenyl)benzene-1,4-diol. Reaction R09737 (ubiE), as in step 7 of module M00117.
(8) 5-Methoxy-2-methyl-3-(all-trans-polyprenyl)benzene-1,4-diol => 3-Demethylubiquinol. 5-Methoxy-2-methyl-3-(all-trans-polyprenyl)benzene-1,4-diol + Prephenate + Acceptor <=> 3-Demethylubiquinol + Phenylpyruvate + CO2 + Reduced acceptor (R13441, EC 1.97.1.15). Catalysed by 2-(all-trans-polyprenyl)phenol 6-hydroxylase (prephenate) UbiU: H4P35_14320; 2-(all-trans-polyprenyl)phenol 6-hydroxylase (prephenate) UbiV: H4P35_14315.
(9) 3-Demethylubiquinol => Ubiquinol. Reaction R12657 (ubiG), as in step 9 of module M00117.

Tetrahydrofolate biosynthesis, mediated by ribA and trpF, GTP => THF (module M00840, partly present):
(1) GTP => 2,5-Diamino-6-(5-phospho-D-ribosylamino)pyrimidin-4(3H)-one. Reaction R00425 (H4P35_13435, H4P35_22690), as in step 1 of module M00125.
(2) 2,5-Diamino-6-(5-phospho-D-ribosylamino)pyrimidin-4(3H)-one => Dihydroneopterin phosphate. Reaction R11072.
(3) Dihydroneopterin phosphate => 7,8-Dihydroneopterin. Reaction R04621.
